Organism: Homo sapiens
Category: Metabolite Pathway / Metabolic

Description:
A triglyceride (TG, triacylglycerol, TAG, or triacylglyceride) is an ester derived from glycerol and three fatty acids. Triglycerides are the main constituents of body fat in humans and other animals, as well as vegetable fat. They are also present in the blood to enable the bidirectional transference of adipose fat and blood glucose from the liver, and are a major component of human skin oils. (Wikipedia) De novo biosynthesis of triglycerides is also known as the phosphatidic acid pathway, and it is mainly associated with the liver and adipose tissue. All membrane-localized enzymes are coloured dark green in the image. First, dihydroxyacetone phosphate (or glycerone phosphate) from glycolysis is used by the cytosolic enzyme glycerol-3-phosphate dehydrogenase [NAD(+)] to synthesize sn-glycerol 3-phosphate. Second, the mitochondrial outer membrane enzyme glycerol-3-phosphate acyltransferase esterifies an acyl-group to the sn-1 position of sn-glycerol 3-phosphate to form 1-acyl-sn-glycerol 3-phosphate (lysophosphatidic acid or LPA). The next three steps are localized to the endoplasmic reticulum membrane. The enzyme 1-acyl-sn-glycerol-3-phosphate acyltransferase converts LPA into phosphatidic acid (1,2-diacyl-sn-glycerol 3-phosphate) by esterifying an acyl-group to the sn-2 position of the glycerol backbone. Next, magnesium-dependent phosphatidate phosphatase catalyzes the conversion of phosphatidic acid into diacylglycerol. Last, the enzyme diacylglycerol O-acyltransferase synthesizes triacylglycerol from diacylglycerol and a fatty acyl-CoA.

Reactions:
1. NADH + Dihydroxyacetone phosphate + Hydrogen Ion => NAD + Glycerol 3-phosphate; enzyme: Glycerol-3-phosphate dehydrogenase [NAD(+)], cytoplasmic (GPD1)
2. Pentadecanoyl-CoA + Glycerol 3-phosphate => Coenzyme A + LPA(15:0/0:0); enzyme: Glycerol-3-phosphate acyltransferase 1, mitochondrial (GPAM)
3. Tetracosanoyl-CoA + LPA(15:0/0:0) => Coenzyme A + PA(15:0/24:0); enzyme: 1-acyl-sn-glycerol-3-phosphate acyltransferase alpha (AGPAT1)
4. Water + PA(15:0/24:0) => DG(15:0/24:0/0:0) + Phosphate; enzyme: Phosphatidate phosphatase LPIN1 (LPIN1)
5. DG(15:0/24:0/0:0) + Erucoyl-CoA => Coenzyme A + TG(15:0/24:0/22:1(13Z)); enzyme: Diacylglycerol O-acyltransferase 1 (DGAT1)

Linked pathways:
Glycolysis via Dihydroxyacetone phosphate

Proteins:
Glycerol-3-phosphate acyltransferase 1, mitochondrial (GPAM, Q9HCL2); Glycerol-3-phosphate dehydrogenase [NAD(+)], cytoplasmic (GPD1, P21695); 1-acyl-sn-glycerol-3-phosphate acyltransferase alpha (AGPAT1, Q99943); Diacylglycerol O-acyltransferase 1 (DGAT1, O75907); Phosphatidate phosphatase LPIN1 (LPIN1, Q14693)

Metabolites:
Coenzyme A; DG(15:0/24:0/0:0); Dihydroxyacetone phosphate; Erucoyl-CoA; Glycerol 3-phosphate; Hydrogen Ion; LPA(15:0/0:0); NAD; NADH; PA(15:0/24:0); Pentadecanoyl-CoA; Phosphate; TG(15:0/24:0/22:1(13Z)); Tetracosanoyl-CoA; Water

References:
PMID 18238778, PMID 21873652, PMID 16214399, PMID 8944226, PMID 24549054, PMID 7772607, PMID 14702039, PMID 17974005

Pathway: De Novo Triacylglycerol Biosynthesis TG(15:0/24:0/22:1(13Z)) (SMP0017087, PW017962)